Sphingomonas_sp__MAG_01__testmultiplegenomes_RAST_fbamodel_SEED_model (TheMEMOLab/SalmonMicrobialGenomeAtlas_SMGA): Pyrimidine metabolism
Organism: Sphingomonas sp.
37 reactions and 27 genes.
The model file names no subsystems; reactions are grouped by the subsystem or pathway that their identifiers have in BiGG, VMH, KEGG or MetaCyc, so a group may be only a fragment of its pathway.

reaction | equation | compartment | EC | gene rule | PMID
rxn00364_c0: ATP:CMP phosphotransferase | ATP + CMP + H+ <=> ADP + CDP | cytosol_0 | 2.7.4.14, 2.7.4.25 | Sphingomonas_sp._MAG_01__testmultiplegenomes.RAST.CDS.3092 | -
rxn06076_c0: 2'-Deoxycytidine diphosphate:oxidized-thioredoxin 2'-oxidoreductase | CDP + trdrd => H2O + dCDP + trdox | cytosol_0 | 1.17.4.1 | Sphingomonas_sp._MAG_01__testmultiplegenomes.RAST.CDS.72 | -
rxn01673_c0: ATP dCDP phosphotransferase | ATP + dCDP <=> ADP + dCTP | cytosol_0 | 2.7.4.6 | Sphingomonas_sp._MAG_01__testmultiplegenomes.RAST.CDS.729 | -
rxn01672_c0: dCTP aminohydrolase | H2O + H+ + dCTP => NH3 + dUTP | cytosol_0 | 3.5.4.13 | Sphingomonas_sp._MAG_01__testmultiplegenomes.RAST.CDS.3361 | -
rxn01678_c0: ATP dUDP phosphotransferase | ATP + dUDP <=> ADP + dUTP | cytosol_0 | 2.7.4.6 | Sphingomonas_sp._MAG_01__testmultiplegenomes.RAST.CDS.729 | -
rxn01519_c0: dUTP nucleotidohydrolase | H2O + dUTP => PPi + 2 H+ + dUMP | cytosol_0 | 3.6.1.19, 3.6.1.23 | Sphingomonas_sp._MAG_01__testmultiplegenomes.RAST.CDS.759 | -
rxn01517_c0: ATP dUMP phosphotransferase | ATP + H+ + dUMP <=> ADP + dUDP | cytosol_0 | 2.7.4.4, 2.7.4.9 | Sphingomonas_sp._MAG_01__testmultiplegenomes.RAST.CDS.2859 | -
rxn01521_c0: 2 Deoxyuridine 5 monophosphate phosphohydrolase | H2O + dUMP => Phosphate + Deoxyuridine | cytosol_0 | 3.1.3.5 | Sphingomonas_sp._MAG_01__testmultiplegenomes.RAST.CDS.1505 or Sphingomonas_sp._MAG_01__testmultiplegenomes.RAST.CDS.3535 | -
rxn01518_c0: ATP:deoxyuridine 5'-phosphotransferase | ATP + Deoxyuridine => ADP + H+ + dUMP | cytosol_0 | 2.7.1.21 | Sphingomonas_sp._MAG_01__testmultiplegenomes.RAST.CDS.3710 | -
rxn01520_c0: 5,10-Methylenetetrahydrofolate:dUMP C-methyltransferase | 5-10-Methylenetetrahydrofolate + dUMP => dTMP + Dihydrofolate | cytosol_0 | 2.1.1.45 | Sphingomonas_sp._MAG_01__testmultiplegenomes.RAST.CDS.3557 | -
rxn01145_c0: Thymidylate 5'-phosphohydrolase | H2O + dTMP => Phosphate + Thymidine | cytosol_0 | 3.1.3.35, 3.1.3.5 | Sphingomonas_sp._MAG_01__testmultiplegenomes.RAST.CDS.1505 or Sphingomonas_sp._MAG_01__testmultiplegenomes.RAST.CDS.3535 | -
rxn01143_c0: ATP:thymidine 5'-phosphotransferase | ATP + Thymidine => ADP + H+ + dTMP | cytosol_0 | 2.7.1.21 | Sphingomonas_sp._MAG_01__testmultiplegenomes.RAST.CDS.3710 | -
rxn01513_c0: ATP:dTMP phosphotransferase | ATP + H+ + dTMP <=> ADP + dTDP | cytosol_0 | 2.7.4.12, 2.7.4.13, 2.7.4.9 | Sphingomonas_sp._MAG_01__testmultiplegenomes.RAST.CDS.2859 | -
rxn01512_c0: ATP dTDP phosphotransferase | ATP + dTDP <=> ADP + TTP | cytosol_0 | 2.7.4.6 | Sphingomonas_sp._MAG_01__testmultiplegenomes.RAST.CDS.729 | -
rxn01219_c0: ATP dCMP phosphotransferase | ATP + H+ + dCMP <=> ADP + dCDP | cytosol_0 | 2.7.4.14, 2.7.4.25 | Sphingomonas_sp._MAG_01__testmultiplegenomes.RAST.CDS.3092 | -
rxn05289_c0: NADPH oxidized thioredoxin oxidoreductase | NADPH + H+ + trdox <=> NADP + trdrd | cytosol_0 | 1.6.4.5, 1.8.1.9 | Sphingomonas_sp._MAG_01__testmultiplegenomes.RAST.CDS.2677 or Sphingomonas_sp._MAG_01__testmultiplegenomes.RAST.CDS.512 or Sphingomonas_sp._MAG_01__testmultiplegenomes.RAST.CDS.3796 or Sphingomonas_sp._MAG_01__testmultiplegenomes.RAST.CDS.3501 | -
rxn06075_c0: 2 Deoxyuridine 5 diphosphate oxidized thioredoxin 2 oxidoreductase | UDP + trdrd => H2O + dUDP + trdox | cytosol_0 | 1.17.4.1 | Sphingomonas_sp._MAG_01__testmultiplegenomes.RAST.CDS.72 | -
rxn00409_c0: ATP CDP phosphotransferase | ATP + CDP <=> ADP + CTP | cytosol_0 | 2.7.4.6 | Sphingomonas_sp._MAG_01__testmultiplegenomes.RAST.CDS.729 | -
rxn00407_c0: CTP aminohydrolase | H2O + CTP + H+ => NH3 + UTP | cytosol_0 | 3.5.4.13 | Sphingomonas_sp._MAG_01__testmultiplegenomes.RAST.CDS.3361 | -
rxn00463_c0: Uridine triphosphate pyrophosphohydrolase | H2O + UTP => PPi + 2 H+ + UMP | cytosol_0 | 3.6.1.19, 3.6.1.8 | Sphingomonas_sp._MAG_01__testmultiplegenomes.RAST.CDS.127 | -
rxn00708_c0: Uridine 5'-monophosphate phosphohydrolase | H2O + UMP => Phosphate + Uridine | cytosol_0 | 3.1.3.5 | Sphingomonas_sp._MAG_01__testmultiplegenomes.RAST.CDS.1505 or Sphingomonas_sp._MAG_01__testmultiplegenomes.RAST.CDS.3535 | -
rxn00119_c0: ATP UMP phosphotransferase | ATP + H+ + UMP <=> ADP + UDP | cytosol_0 | 2.7.4.14, 2.7.4.22, 2.7.4.4 | Sphingomonas_sp._MAG_01__testmultiplegenomes.RAST.CDS.3381 | -
rxn00412_c0: UTP L glutamine amido ligase ADP forming | H2O + ATP + L-Glutamine + UTP => ADP + Phosphate + L-Glutamate + CTP + 2 H+ | cytosol_0 | 6.3.4.2 | Sphingomonas_sp._MAG_01__testmultiplegenomes.RAST.CDS.1417 | -
rxn00367_c0: CTP diphosphohydrolase diphosphate forming | H2O + CTP => PPi + CMP + 2 H+ | cytosol_0 | 3.6.1.-, 3.6.1.65, 3.6.1.8 | Sphingomonas_sp._MAG_01__testmultiplegenomes.RAST.CDS.127 | -
rxn00410_c0: UTP:ammonia ligase(ADP-forming) | ATP + NH3 + UTP => ADP + Phosphate + CTP + 2 H+ | cytosol_0 | 6.3.4.2 | Sphingomonas_sp._MAG_01__testmultiplegenomes.RAST.CDS.1417 | -
rxn00117_c0: ATP UDP phosphotransferase | ATP + UDP <=> ADP + UTP | cytosol_0 | 2.7.4.6 | Sphingomonas_sp._MAG_01__testmultiplegenomes.RAST.CDS.729 | -
rxn00107_c0: ATP 2 deoxy 5 hydroxymethylcytidine 5 diphosphate phosphotransferase | ATP + 2'-Deoxy-5-hydroxymethylcytidine-5'-diphosphate => ADP + 2'-Deoxy-5-hydroxymethylcytidine-5'-triphosphate | cytosol_0 | 2.7.4.6 | Sphingomonas_sp._MAG_01__testmultiplegenomes.RAST.CDS.729 | -
rxn01218_c0: 2'-Deoxycytidine 5'-monophosphate phosphohydrolase | H2O + dCMP => Phosphate + Deoxycytidine | cytosol_0 | 3.1.3.-, 3.1.3.5 | Sphingomonas_sp._MAG_01__testmultiplegenomes.RAST.CDS.3535 or Sphingomonas_sp._MAG_01__testmultiplegenomes.RAST.CDS.1505 | -
rxn01800_c0: Deoxycytidine aminohydrolase | H2O + H+ + Deoxycytidine => NH3 + Deoxyuridine | cytosol_0 | 3.5.4.14, 3.5.4.5 | Sphingomonas_sp._MAG_01__testmultiplegenomes.RAST.CDS.542 | -
rxn01362_c0: Orotidine 5 phosphate diphosphate phospho alpha D ribosyl transferase | PRPP + Orotate => PPi + H+ + Orotidylic acid | cytosol_0 | 2.4.2.10 | Sphingomonas_sp._MAG_01__testmultiplegenomes.RAST.CDS.1682 | -
rxn00710_c0: orotidine 5 phosphate carboxy lyase UMP forming | H+ + Orotidylic acid => CO2 + UMP | cytosol_0 | 4.1.1.23 | Sphingomonas_sp._MAG_01__testmultiplegenomes.RAST.CDS.1811 | -
rxn01465_c0: (S)-Dihydroorotate amidohydrolase | H2O + S-Dihydroorotate <=> H+ + N-Carbamoyl-L-aspartate | cytosol_0 | 3.5.2.3 | Sphingomonas_sp._MAG_01__testmultiplegenomes.RAST.CDS.2524 or Sphingomonas_sp._MAG_01__testmultiplegenomes.RAST.CDS.251 | -
rxn00363_c0: Cytidine-5'-monophosphate phosphohydrolase | H2O + CMP => Phosphate + Cytidine | cytosol_0 | 3.1.3.5, 3.1.3.91 | Sphingomonas_sp._MAG_01__testmultiplegenomes.RAST.CDS.1505 or Sphingomonas_sp._MAG_01__testmultiplegenomes.RAST.CDS.3535 | -
rxn01368_c0: Cytidine aminohydrolase | H2O + H+ + Cytidine => NH3 + Uridine | cytosol_0 | 3.5.4.5 | Sphingomonas_sp._MAG_01__testmultiplegenomes.RAST.CDS.542 | -
rxn00714_c0: P1 P4 bis5 uridyl tetraphosphate uridylohydrolase | H2O + UppppU => UTP + H+ + UMP | cytosol_0 | 3.6.1.17 | Sphingomonas_sp._MAG_01__testmultiplegenomes.RAST.CDS.2250 | -
rxn00414_c0: hydrogen carbonate L glutamine amido ligase ADP forming carbamate phosphorylating | H2O + 2 ATP + L-Glutamine + H2CO3 => 2 ADP + Phosphate + L-Glutamate + 2 H+ + Carbamoylphosphate | cytosol_0 | 6.3.5.5 | Sphingomonas_sp._MAG_01__testmultiplegenomes.RAST.CDS.1983 and (Sphingomonas_sp._MAG_01__testmultiplegenomes.RAST.CDS.1985 or Sphingomonas_sp._MAG_01__testmultiplegenomes.RAST.CDS.348) | -
rxn01018_c0: Carbamoyl-phosphate:L-aspartate carbamoyltransferase | L-Aspartate + Carbamoylphosphate => Phosphate + H+ + N-Carbamoyl-L-aspartate | cytosol_0 | 2.1.3.2 | Sphingomonas_sp._MAG_01__testmultiplegenomes.RAST.CDS.136 | -

Genes: Sphingomonas_sp._MAG_01__testmultiplegenomes.RAST.CDS.3092, Sphingomonas_sp._MAG_01__testmultiplegenomes.RAST.CDS.729, Sphingomonas_sp._MAG_01__testmultiplegenomes.RAST.CDS.3535, Sphingomonas_sp._MAG_01__testmultiplegenomes.RAST.CDS.1505, Sphingomonas_sp._MAG_01__testmultiplegenomes.RAST.CDS.1811, Sphingomonas_sp._MAG_01__testmultiplegenomes.RAST.CDS.1682, Sphingomonas_sp._MAG_01__testmultiplegenomes.RAST.CDS.2524, Sphingomonas_sp._MAG_01__testmultiplegenomes.RAST.CDS.251, Sphingomonas_sp._MAG_01__testmultiplegenomes.RAST.CDS.127, Sphingomonas_sp._MAG_01__testmultiplegenomes.RAST.CDS.3710, Sphingomonas_sp._MAG_01__testmultiplegenomes.RAST.CDS.1417, Sphingomonas_sp._MAG_01__testmultiplegenomes.RAST.CDS.136, Sphingomonas_sp._MAG_01__testmultiplegenomes.RAST.CDS.2250, Sphingomonas_sp._MAG_01__testmultiplegenomes.RAST.CDS.3361, Sphingomonas_sp._MAG_01__testmultiplegenomes.RAST.CDS.1983, Sphingomonas_sp._MAG_01__testmultiplegenomes.RAST.CDS.1985, Sphingomonas_sp._MAG_01__testmultiplegenomes.RAST.CDS.348, Sphingomonas_sp._MAG_01__testmultiplegenomes.RAST.CDS.2859, Sphingomonas_sp._MAG_01__testmultiplegenomes.RAST.CDS.542, Sphingomonas_sp._MAG_01__testmultiplegenomes.RAST.CDS.72, Sphingomonas_sp._MAG_01__testmultiplegenomes.RAST.CDS.3381, Sphingomonas_sp._MAG_01__testmultiplegenomes.RAST.CDS.759, Sphingomonas_sp._MAG_01__testmultiplegenomes.RAST.CDS.2677, Sphingomonas_sp._MAG_01__testmultiplegenomes.RAST.CDS.512, Sphingomonas_sp._MAG_01__testmultiplegenomes.RAST.CDS.3796, Sphingomonas_sp._MAG_01__testmultiplegenomes.RAST.CDS.3501, Sphingomonas_sp._MAG_01__testmultiplegenomes.RAST.CDS.3557